# Cardiolipin Biosynthesis CL(a-13:0/21:0/22:0/i-24:0) (SMP0252915)

Organism: Homo sapiens
Category: Metabolite Pathway / Metabolic

## Description
Cardiolipin (CL) is an important component of the inner mitochondrial membrane where it constitutes about 20% of the total lipid composition. It is essential for the optimal function of numerous enzymes that are involved in mitochondrial energy metabolism (Wikipedia). Cardiolipin biosynthesis occurs mainly in the mitochondria, but there also exists an alternative synthesis route for CDP-diacylglycerol that takes place in the endoplasmic reticulum. This second route may supplement this pathway. All membrane-localized enzymes are coloured dark green in the image. First, dihydroxyacetone phosphate (or glycerone phosphate) from glycolysis is used by the cytosolic enzyme glycerol-3-phosphate dehydrogenase [NAD(+)] to synthesize sn-glycerol 3-phosphate. Second, the mitochondrial outer membrane enzyme glycerol-3-phosphate acyltransferase esterifies an acyl-group to the sn-1 position of sn-glycerol 3-phosphate to form 1-acyl-sn-glycerol 3-phosphate (lysophosphatidic acid or LPA). Third, the enzyme 1-acyl-sn-glycerol-3-phosphate acyltransferase converts LPA into phosphatidic acid (PA or 1,2-diacyl-sn-glycerol 3-phosphate) by esterifying an acyl-group to the sn-2 position of the glycerol backbone. PA is then transferred to the inner mitochondrial membrane to continue cardiolipin synthesis. Fourth, magnesium-dependent phosphatidate cytidylyltransferase catalyzes the conversion of PA into CDP-diacylglycerol. Fifth, CDP-diacylglycerol--glycerol-3-phosphate 3-phosphatidyltransferase synthesizes phosphatidylglycerophosphate (PGP). Sixth, phosphatidylglycerophosphatase and protein-tyrosine phosphatase dephosphorylates PGP to form phosphatidylglycerol (PG). Last, cardiolipin synthase catalyzes the synthesis of cardiolipin by transferring a phosphatidyl group from a second CDP-diacylglycerol to PG. It requires a divalent metal cation cofactor.

## Proteins
Glycerol-3-phosphate dehydrogenase [NAD(+)], cytoplasmic (GPD1, P21695); 1-Acyl-sn-glycerol-3-phosphate acyltransferase epsilon (AGPAT5, Q9NUQ2); Phosphatidate cytidylyltransferase 2 (CDS2, O95674); CDP-diacylglycerol--glycerol-3-phosphate 3-phosphatidyltransferase, mitochondrial (PGS1, Q32NB8); Phosphatidylglycerophosphatase and protein-tyrosine phosphatase 1 (PTPMT1, Q8WUK0); Cardiolipin synthase (CRLS1, Q9UJA2); Glycerol-3-phosphate acyltransferase

## Genes in the diagram
GPAM

## Metabolites
Anteisotridecanoyl-CoA; Coenzyme A; Cytidine monophosphate; Cytidine triphosphate; Dihydroxyacetone phosphate; Glycerol 3-phosphate; Heneicosanoyl-CoA; Hydrogen Ion; LysoPA(a-13:0/0:0); NAD; NADH; PG(16:0/16:0); Phosphate; Pyrophosphate; Water

## Reactions among these elements
1. Dihydroxyacetone phosphate + NADH => Glycerol 3-phosphate + NAD; enzyme: Glycerol-3-phosphate dehydrogenase [NAD(+)], cytoplasmic (GPD1)
2. Anteisotridecanoyl-CoA + Glycerol 3-phosphate => Coenzyme A + LysoPA(a-13:0/0:0); enzyme: Glycerol-3-phosphate acyltransferase (GPAM)

## References
PMID 16678169, PMID 21173190, PMID 22409430, PMID 16460752, PMID 24549054, PMID 7772607, PMID 14702039, PMID 17974005